Inorganic Ion Transport and Metabolism in an organism or community that the file does not name
Subsystem of P3_C3 (Mvgnu/glyclact), a genome-scale metabolic model of an organism or community that the file does not name. It holds 40 reactions and 19 genes.
The model file names no subsystems; reactions are grouped by the subsystem or pathway that their identifiers have in BiGG, VMH, KEGG or MetaCyc, so a group may be only a fragment of its pathway.

reaction | equation | compartment | EC | gene rule | PMID
ASR: Arsenate reductase | Arsenate + 2 Reduced glutathione + 2 H+ → Arsenite + Oxidized glutathione + H2O | cytosol | 1.20.4.1 | POJMIMBI_00834 | -
CD2tpp: Cadmium (+2) transport in via permease (no H+) | Cadmium [periplasm] → Cadmium [cytosol] | several | - | - | -
CLt3_2pp: Chloride transport out via proton antiport (2:1) (periplasm) | 2 Chloride [cytosol] + H+ [periplasm] → 2 Chloride [periplasm] + H+ [cytosol] | several | - | POJMIMBI_00592 or POJMIMBI_02116 | -
CU2abcpp: Copper (Cu+2) ABC transporter (periplasm) | ATP [cytosol] + Copper [cytosol] + H2O [cytosol] → ADP [cytosol] + Copper [periplasm] + H+ [cytosol] + Phosphate [cytosol] | several | 3.6.3.4 | POJMIMBI_00794 | -
FDMO2: FMNH2-dependent monooxygenase (methanesulfonate) | Reduced FMN + Methanesulfonate + O2 → Formaldehyde + FMN C17H19N4O9P + H2O + H+ + Sulfite | cytosol | 1.14.14.34, 1.14.14.5 | - | -
FE2abcpp: Iron (II) transport via ABC system (periplasm) | ATP [cytosol] + Fe2+ [periplasm] + H2O [cytosol] → ADP [cytosol] + Fe2+ [cytosol] + H+ [cytosol] + Phosphate [cytosol] | several | - | POJMIMBI_00124 or POJMIMBI_01396 or POJMIMBI_02234 | -
FEROc: Ferroxidase | 4 Fe2+ + 4 H+ + O2 → 4 Iron (Fe3+) + 2 H2O | cytosol | 1.16.3.1 | POJMIMBI_01183 | -
FEENTERabcpp: Fe-enterobactin transport via ABC system (periplasm) | ATP [cytosol] + Fe-enterobactin [periplasm] + H2O [cytosol] → ADP [cytosol] + Fe-enterobactin [cytosol] + H+ [cytosol] + Phosphate [cytosol] | several | 3.6.3.34 | POJMIMBI_01570 | -
FEENTERR2: Fe-enterobactin reduction (Fe(III)-unloading) | 2 Fe-enterobactin + Reduced FMN → 2 Enterochelin + 2 Fe2+ + FMN C17H19N4O9P + 2 H+ | cytosol | - | - | -
FEENTERtex: Enterochelin transport (secretion periplasm) | Enterochelin [periplasm] + H+ [periplasm] → Enterochelin [extracellular space] + H+ [cytosol] | several | - | - | -
FEROpp: Ferroxidase | 4 Fe2+ + 4 H+ + O2 → 4 Iron (Fe3+) + 2 H2O | periplasm | 1.16.3.1 | - | -
Kabcpp: Potassium ABC transporter (periplasm) | ATP [cytosol] + H2O [cytosol] + Potassium [periplasm] → ADP [cytosol] + H+ [cytosol] + Potassium [cytosol] + Phosphate [cytosol] | several | 3.6.3.10, 3.6.3.12 | POJMIMBI_01953 | -
Kt2pp: Potassium transport in via proton symport (periplasm) | H+ [periplasm] + Potassium [periplasm] → H+ [cytosol] + Potassium [cytosol] | several | - | POJMIMBI_01847 | -
MNabc_1: Manganese Mn2 transport via ABC system periplasm | ATP [cytosol] + H2O [cytosol] + Manganese [periplasm] → ADP [cytosol] + H+ [cytosol] + Manganese [cytosol] + Phosphate [cytosol] | several | 3.6.3.35 | POJMIMBI_02234 | -
MOBDabcpp: Molybdate transport via ABC system (periplasm) | ATP [cytosol] + H2O [cytosol] + Molybdate [periplasm] → ADP [cytosol] + H+ [cytosol] + Molybdate [cytosol] + Phosphate [cytosol] | several | 3.6.3.29 | POJMIMBI_00019 or POJMIMBI_02590 | -
NH4tpp: Ammonia reversible transport (periplasm) | Ammonium [periplasm] ⇌ Ammonium [cytosol] | several | - | none (spontaneous) | -
NI2uabcpp: Nickel transport via ABC system (uptake, periplasm) | ATP [cytosol] + H2O [cytosol] + Nickel [periplasm] → ADP [cytosol] + H+ [cytosol] + Nickel [cytosol] + Phosphate [cytosol] | several | 3.6.3.24 | POJMIMBI_01087 | -
O2tpp: O2 transport via diffusion (periplasm) | O2 [periplasm] ⇌ O2 [cytosol] | several | - | none (spontaneous) | -
PIuabcpp: Phosphate transport via ABC system (uptake, periplasm) | ATP [cytosol] + H2O [cytosol] + Phosphate [periplasm] → ADP [cytosol] + H+ [cytosol] + 2 Phosphate [cytosol] | several | 3.6.3.27 | - | -
SALCHS4FEHpp: Salmochelin s4 fe3 hydrolase | H2O + Salmochelin-S4-Fe-III → Salmochelin-S2-Fe-III | periplasm | - | POJMIMBI_01569 | -
SALCHS2FEabcpp: Salmochelin s2 Fe III transport via ABC system periplasm | ATP [cytosol] + H2O [cytosol] + Salmochelin-S2-Fe-III [periplasm] → ADP [cytosol] + H+ [cytosol] + Phosphate [cytosol] + Salmochelin-S2-Fe-III [cytosol] | several | - | POJMIMBI_01570 | -
SALCHS2FER3: Salmochelin s2 Fe III reduction and offloading | Reduced riboflavin + 2 Salmochelin-S2-Fe-III → 2 Fe2+ + 4 H+ + Riboflavin C17H20N4O6 + 2 Salmochelin-S2 | cytosol | - | - | -
SALCHS2H: Salmochelin s2 hydrolase | H2O + Salmochelin-S2 → Salmochelin-S1 + Salmochelin-SX | cytosol | - | - | -
SALCHS1H: Salmochelin s1 hydrolase | H2O + Salmochelin-S1 → 2,3-dihydroxybenzoylserine + Salmochelin-SX + H+ | cytosol | - | - | -
SALCHS4FEabcpp: Salmochelin S4 Fe III transport via ABC system periplasm | ATP [cytosol] + H2O [cytosol] + Salmochelin-S4-Fe-III [periplasm] → ADP [cytosol] + H+ [cytosol] + Phosphate [cytosol] + Salmochelin-S4-Fe-III [cytosol] | several | - | POJMIMBI_01570 | -
SALCHS4FER2: Salmochelin S4 Fe III reduction Fe III unloading | Reduced FMN + 2 Salmochelin-S4-Fe-III → 2 Fe2+ + FMN C17H19N4O9P + 4 H+ + 2 Salmochelin-S4 | cytosol | - | - | -
SALCHS4tex: Salmochelin S4 transport secretion periplasm | H+ [periplasm] + Salmochelin-S4 [periplasm] → H+ [cytosol] + Salmochelin-S4 [extracellular space] | several | - | - | -
SELTt: Selenite transport via diffusion, cytosol | Selenite [extracellular space] ⇌ Selenite [cytosol] | several | - | - | -
SELabcpp: Selenatenate transport via ABC system (periplasm) | ATP [cytosol] + H2O [cytosol] + Selenate [periplasm] → ADP [cytosol] + H+ [cytosol] + Phosphate [cytosol] + Selenate [cytosol] | several | - | POJMIMBI_00019 | -
SELt | Selenate [extracellular space] ⇌ Selenate [cytosol] | several | - | - | -
SELtpp: Selenate transport via proton symport (periplasm) | 2 H+ [periplasm] + Selenate [periplasm] → 2 H+ [cytosol] + Selenate [cytosol] | several | - | POJMIMBI_00019 | -
SLNTabcpp: Selenite ABC transporter (periplasm) | ATP [cytosol] + H2O [cytosol] + Selenite [periplasm] → ADP [cytosol] + H+ [cytosol] + Phosphate [cytosol] + Selenite [cytosol] | several | - | POJMIMBI_00019 | -
SLNTtpp: Selenite transport via proton symport (periplasm) | H+ [periplasm] + Selenite [periplasm] → H+ [cytosol] + Selenite [cytosol] | several | - | POJMIMBI_00019 | -
STAS: Staphyloferrin A synthase | 2 ATP + 2 Citrate + 3 H+ + Ornithine → 2 AMP + 2 Diphosphate + Staphyloferrin A | cytosol | - | - | -
SULabcpp: Sulfate transport via ABC system (periplasm) | ATP [cytosol] + H2O [cytosol] + Sulfate [periplasm] → ADP [cytosol] + H+ [cytosol] + Phosphate [cytosol] + Sulfate [cytosol] | several | 3.6.3.25 | POJMIMBI_00019 or POJMIMBI_02590 | -
TSULabcpp: Thiosulfate transport via ABC system (periplasm) | ATP [cytosol] + H2O [cytosol] + Thiosulfate [periplasm] → ADP [cytosol] + H+ [cytosol] + Phosphate [cytosol] + Thiosulfate [cytosol] | several | 3.6.3.25 | POJMIMBI_00019 or POJMIMBI_02590 | -
COBALT2abcpp: Cobalt (Co+2) ABC transporter (periplasm) | ATP [cytosol] + Co2+ [cytosol] + H2O [cytosol] → ADP [cytosol] + Co2+ [periplasm] + H+ [cytosol] + Phosphate [cytosol] | several | - | POJMIMBI_00462 or POJMIMBI_01087 | -
Cobalt2abcppI: Cobalt II transport via ABC system periplasm I | ATP [cytosol] + Co2+ [periplasm] + H2O [cytosol] → ADP [cytosol] + Co2+ [cytosol] + H+ [cytosol] + Phosphate [cytosol] | several | - | POJMIMBI_01087 | -
ZN2abcpp: Zinc (Zn+2) ABC transporter, efflux (periplasm) | ATP [cytosol] + H2O [cytosol] + Zinc [cytosol] → ADP [cytosol] + H+ [cytosol] + Phosphate [cytosol] + Zinc [periplasm] | several | 3.6.3.5 | POJMIMBI_00462 or POJMIMBI_01929 | -
ZNabcpp: Zinc (Zn+2) transport via ABC system (periplasm) | ATP [cytosol] + H2O [cytosol] + Zinc [periplasm] → ADP [cytosol] + H+ [cytosol] + Phosphate [cytosol] + Zinc [cytosol] | several | 3.6.3.5 | POJMIMBI_00486 or POJMIMBI_01545 | -